iBM3063 (saranicolesousa/S4WC): Sterol Metabolism
Organism: Homo sapiens
9 reactions and 10 genes.
The model file names no subsystems; reactions are grouped by the subsystem or pathway that their identifiers have in BiGG, VMH, KEGG or MetaCyc, so a group may be only a fragment of its pathway.

1. C-14 sterol reductase (C14STR), EC 1.3.1.70
   4,4-dimethyl-5alpha-cholesta-8,14,24-trien-3beta-ol + H+ + NADPH -> 14-demethyllanosterol + NADP(+)  (cytosol)
   Genes: FRA1C
   Note: Added from model Yeast8.4.2, from metaDraft

2. lanosterol synthase (LNSTLS), EC 5.4.99.7
   (S)-2,3-epoxysqualene -> lanosterol  (cytosol)
   Genes: CD1E
   Note: Added from model Yeast8.4.2, from metaDraft

3. S-adenosyl-methionine delta-24-sterol-c-methyltransferase (SAM24MT), EC 2.1.1.41
   S-adenosyl-L-methionine + zymosterol -> fecosterol + H+ + S-adenosyl-L-homocysteine  (cytosol)
   Genes: GNG4
   Note: Added from model Yeast8.4.2, from metaDraft

4. C-8 sterol isomerase (C8STI), EC 5.-.-.-
   fecosterol -> episterol  (cytosol)
   Genes: MBL2
   Note: Added from model Yeast8.4.2, from metaDraft

5. C-5 sterol desaturase (C5STDS), EC 1.14.19.20
   episterol + H+ + NADPH + oxygen -> ergosta-5,7,24(28)-trien-3beta-ol + 2 H2O + NADP(+)  (cytosol)
   Genes: H2BC21
   Note: Added from model Yeast8.4.2, from metaDraft

6. C-22 sterol desaturase (NADP) (C22STDS), EC 1.14.19.41
   ergosta-5,7,24(28)-trien-3beta-ol + H+ + NADPH + oxygen -> ergosta-5,7,22,24(28)-tetraen-3beta-ol + 2 H2O + NADP(+)  (cytosol)
   Genes: DYNC1H1
   Note: Added from model Yeast8.4.2, from metaDraft

7. squalene epoxidase (NAD) (SQLErx), EC 1.14.14.17
   H+ + NADH + oxygen + squalene -> (S)-2,3-epoxysqualene + H2O + NAD  (endoplasmic reticulum)
   Genes: ELF5 or NTF3
   Evidence: PMID 10622712
   Note: Added from model Yeast8.4.2, from metaDraft

8. squalene synthase (SQLS), EC 2.5.1.21
   2 farnesyl diphosphate + H+ + NADPH -> 2 diphosphate + NADP(+) + squalene  (cytosol)
   Genes: FOLH1B
   Note: Added from model Yeast8.4.2, from metaDraft

9. UDP-glucose:ergosterol glucosyltransferase (ERGSTGLCT), EC 2.4.1.173
   ergosterol + UDP-D-glucose -> ergosterol 3-beta-D-glucoside + H+ + UDP  (cytosol)
   Genes: AHCY
   Evidence: PMID 10224056
   Note: Added from model Yeast8.4.2, from metaDraft

Genes: FRA1C, DYNC1H1, H2BC21, MBL2, CD1E, GNG4, ELF5, NTF3, FOLH1B, AHCY